One subsystem of output_orthofinder_from_HS (PaulineGHG/aucomana), a genome-scale metabolic model of an organism or community that the file does not name: 4 reactions and 4 genes.

1. nucleoside diphosphate kinase
   GDP + ATP -> ADP + GTP  (cytosol)
   Genes: LF82_1474

2. inosine-5'-monophosphate dehydrogenase
   NAD+ + IMP + H2O <-> XMP + NADH + H+  (cytosol)
   Genes: LF82_0954

3. GMP synthase (glutamine-hydrolyzing)
   L-glutamine + XMP + H2O + ATP -> 2 H+ + L-glutamate + GMP + diphosphate + AMP  (cytosol)
   Genes: LF82_0953

4. guanylate kinase
   ATP + GMP <-> ADP + GDP  (cytosol)
   Genes: LF82_0902

Subsystem: guanosine ribonucleotides de novo biosynthesis